Pantothenate and CoA biosynthesis in Shewanella frigidimarina NCIMB 400
Subsystem of KBase model GCF_000014705.1, a genome-scale metabolic model of Shewanella frigidimarina NCIMB 400. It holds 12 reactions and 11 genes.
The model file names no subsystems; reactions are grouped by the subsystem or pathway that their identifiers have in BiGG, VMH, KEGG or MetaCyc, so a group may be only a fragment of its pathway.

reaction | equation | compartment | EC | gene rule | PMID
ATP:pantothenate 4'-phosphotransferase | ATP + PAN <=> ADP + H+ + 4-phosphopantothenate | cytosol | 2.7.1.33 | coaA | -
(R)-4'-Phosphopantothenate:L-cysteine ligase | CTP + L-Cysteine + 4-phosphopantothenate => PPi + CMP + 2 H+ + (R)-4'-Phosphopantothenoyl-L-cysteine | cytosol | 6.3.2.5 | coaBC | -
N-[(R)-4'-Phosphopantothenoyl]-L-cysteine carboxy-lyase | H+ + (R)-4'-Phosphopantothenoyl-L-cysteine => CO2 + Phosphopantetheine | cytosol | 4.1.1.36 | coaBC | -
ATP:pantetheine-4'-phosphate adenylyltransferase | ATP + Phosphopantetheine <=> PPi + Dephospho-CoA | cytosol | 2.7.7.3 | coaD | -
ATP:dephospho-CoA 3'-phosphotransferase | ATP + Dephospho-CoA => ADP + CoA + H+ | cytosol | 2.7.1.24 | coaE | -
(R)-4'-Phosphopantothenate:L-cysteine ligase | ATP + L-Cysteine + 4-phosphopantothenate => PPi + AMP + 2 H+ + (R)-4'-Phosphopantothenoyl-L-cysteine | cytosol | 6.3.2.5, 6.3.2.51 | coaBC | -
(R)-Pantoate:NADP+ 2-oxidoreductase | NADP + Pantoate <=> NADPH + H+ + 2-Dehydropantoate | cytosol | 1.1.1.169 | ilvC or (SFRI_RS03795 and SFRI_RS04135) | -
5,10-Methylenetetrahydrofolate:3-methyl-2-oxobutanoate hydroxymethyltransferase | H2O + 3-Methyl-2-oxobutanoate + 5-10-Methylenetetrahydrofolate <=> Tetrahydrofolate + 2-Dehydropantoate | cytosol | 2.1.2.11 | panB | -
2,3-Dihydroxy-3-methylbutanoate:NADP+ oxidoreductase (isomerizing) | NADPH + H+ + ALCTT <=> NADP + 2,3-Dihydroxy-isovalerate | cytosol | 1.1.1.86 | ilvC | -
2,3-Dihydroxy-3-methylbutanoate hydro-lyase | 2,3-Dihydroxy-isovalerate => H2O + 3-Methyl-2-oxobutanoate | cytosol | 4.2.1.9 | ilvD | -
[Acyl-carrier-protein] 4'-pantetheine-phosphohydrolase | H2O + ACP => 2 H+ + Phosphopantetheine + apo-ACP | cytosol | 3.1.4.14 | SFRI_RS13925 | -
CoA:apo-[acyl-carrier-protein] pantetheinephosphotransferase | CoA + apo-ACP <=> Adenosine 3-5-bisphosphate + ACP | cytosol | 2.7.8.-, 2.7.8.7 | acpS | -

Genes: coaBC, ilvD, coaE, coaD, SFRI_RS13925, acpS, coaA, ilvC, SFRI_RS03795, SFRI_RS04135, panB